Pathway: Biosynthesis of nucleotide sugars - Aeromonas simiae
KEGG pathway asim01250
Organism: Aeromonas simiae (Prokaryotes > Bacteria > other Gammaproteobacteria > Aeromonas)
Derived from the reference map by orthology, which does not show that the pathway is active here.
Class: Pathway map

UDP-MurNAc biosynthesis, Fru-6P => UDP-MurNAc (module M00995, complete in this genome)
Step 1: D-Fructose 6-phosphate => D-Glucosamine 6-phosphate. L-Glutamine + D-Fructose 6-phosphate <=> L-Glutamate + D-Glucosamine 6-phosphate (R00768, EC 2.6.1.16). Catalysed by glutamine---fructose-6-phosphate transaminase (isomerizing): glmS (FE240_15220).
Step 2: D-Glucosamine 6-phosphate => alpha-D-Glucosamine 1-phosphate. alpha-D-Glucosamine 1-phosphate <=> D-Glucosamine 6-phosphate (R02060, EC 5.4.2.10). Catalysed by phosphoglucosamine mutase: glmM (FE240_02890), FE240_08970.
Step 3: alpha-D-Glucosamine 1-phosphate => N-Acetyl-alpha-D-glucosamine 1-phosphate. Acetyl-CoA + alpha-D-Glucosamine 1-phosphate <=> CoA + N-Acetyl-alpha-D-glucosamine 1-phosphate (R05332, EC 2.3.1.157). Catalysed by bifunctional UDP-N-acetylglucosamine pyrophosphorylase / glucosamine-1-phosphate N-acetyltransferase: glmU (FE240_17875).
Step 4: N-Acetyl-alpha-D-glucosamine 1-phosphate => UDP-N-acetyl-alpha-D-glucosamine. UTP + N-Acetyl-alpha-D-glucosamine 1-phosphate <=> Diphosphate + UDP-N-acetyl-alpha-D-glucosamine (R00416, EC 2.7.7.23). Catalysed by bifunctional UDP-N-acetylglucosamine pyrophosphorylase / glucosamine-1-phosphate N-acetyltransferase: glmU.
Step 5: UDP-N-acetyl-alpha-D-glucosamine => UDP-N-acetyl-3-(1-carboxyvinyl)-D-glucosamine. Phosphoenolpyruvate + UDP-N-acetyl-alpha-D-glucosamine <=> UDP-N-acetyl-3-(1-carboxyvinyl)-D-glucosamine + Orthophosphate (R00660, EC 2.5.1.7). Catalysed by UDP-N-acetylglucosamine 1-carboxyvinyltransferase: murA (FE240_14435).
Step 6: UDP-N-acetyl-3-(1-carboxyvinyl)-D-glucosamine => UDP-N-acetylmuramate. UDP-N-acetylmuramate + NAD+ <=> UDP-N-acetyl-3-(1-carboxyvinyl)-D-glucosamine + NADH + H+ (R03191, EC 1.3.1.98). Catalysed by UDP-N-acetylmuramate dehydrogenase: murB (FE240_18550). Alternatively: UDP-N-acetylmuramate + NADP+ <=> UDP-N-acetyl-3-(1-carboxyvinyl)-D-glucosamine + NADPH + H+ (R03192, EC 1.3.1.98). Catalysed by UDP-N-acetylmuramate dehydrogenase: murB.

CMP-8eLeg5Ac7Ac biosynthesis, UDP-GlcNAc => CMP-8eLeg5Ac7Ac (module M01008, complete in this genome)
Step 1: UDP-N-acetyl-alpha-D-glucosamine => UDP-2-acetamido-2,6-dideoxy-beta-L-arabino-hexos-4-ulose. UDP-N-acetyl-alpha-D-glucosamine <=> UDP-2-acetamido-2,6-dideoxy-beta-L-arabino-hexos-4-ulose + H2O (R09697, EC 4.2.1.115). Catalysed by UDP-N-acetylglucosamine 4,6-dehydratase: pseB (FE240_05775); UDP-N-acetylglucosamine 4,6-dehydratase: FE240_10095.
Step 2: UDP-2-acetamido-2,6-dideoxy-beta-L-arabino-hexos-4-ulose => UDP-4-amino-4,6-dideoxy-N-acetyl-beta-L-idosamine. UDP-2-acetamido-2,6-dideoxy-beta-L-arabino-hexos-4-ulose + L-Glutamate <=> UDP-4-amino-4,6-dideoxy-N-acetyl-beta-L-idosamine + 2-Oxoglutarate (R12606, EC 2.6.1.-). Catalysed by UDP-4-amino-4,6-dideoxy-N-acetyl-beta-L-idosamine transaminase / UDP-N-acetylbacillosamine transaminase: FE240_10090.
Step 3: UDP-4-amino-4,6-dideoxy-N-acetyl-beta-L-idosamine => UDP-2,4-diacetamido-2,4,6-trideoxy-beta-L-idose. UDP-4-amino-4,6-dideoxy-N-acetyl-beta-L-idosamine + Acetyl-CoA <=> UDP-2,4-diacetamido-2,4,6-trideoxy-beta-L-idose + CoA (R12561, EC 2.3.1.-). Catalysed by UDP-4-amino-4,6-dideoxy-N-acetyl-beta-L-idosamine acetyltransferase: FE240_10075.
Step 4: UDP-2,4-diacetamido-2,4,6-trideoxy-beta-L-idose <=> UDP-2,4-diacetamido-2,4,6-trideoxy-beta-L-gulose (R12563, EC 5.1.3.-). Catalysed by UDP-2,4-diacetamido-2,4,6-trideoxy-beta-L-idose 2-epimerase: neuC (FE240_10085).
Step 5: UDP-2,4-diacetamido-2,4,6-trideoxy-beta-L-gulose => 2,4-Diacetamido-2,4,6-trideoxy-beta-L-gulose. UDP-2,4-diacetamido-2,4,6-trideoxy-beta-L-gulose + H2O <=> 2,4-Diacetamido-2,4,6-trideoxy-beta-L-gulose + UDP (R12564, EC 3.6.1.-). Catalysed by UDP-2,4-diacetamido-2,4,6-trideoxy-beta-L-gulopyranose hydrolase / UDP-2-acetamido-4-(D-alanylamino)-2,4,6-trideoxy-alpha-D-mannopyranose hydrolase: FE240_10070.
Step 6: 2,4-Diacetamido-2,4,6-trideoxy-beta-L-gulose => 5,7-Diacetamido-3,5,7,9-tetradeoxy-L-glycero-D-galacto-non-2-ulosonic acid. 2,4-Diacetamido-2,4,6-trideoxy-beta-L-gulose + Phosphoenolpyruvate + H2O <=> 5,7-Diacetamido-3,5,7,9-tetradeoxy-L-glycero-D-galacto-non-2-ulosonic acid + Orthophosphate (R12565, EC 2.5.1.-). Catalysed by 2,4-diacetamido-2,4,6-trideoxy-beta-L-gulose transferase: neuB (FE240_10080).
Step 7: 5,7-Diacetamido-3,5,7,9-tetradeoxy-L-glycero-D-galacto-non-2-ulosonic acid => CMP-5,7-diacetamido-3,5,7,9-tetradeoxy-L-glycero-D-galacto-non-2-ulosonic acid. CTP + 5,7-Diacetamido-3,5,7,9-tetradeoxy-L-glycero-D-galacto-non-2-ulosonic acid <=> CMP-5,7-diacetamido-3,5,7,9-tetradeoxy-L-glycero-D-galacto-non-2-ulosonic acid + Diphosphate (R12568, EC 2.7.7.-). Catalysed by N,N'-diacetyl-8-epilegionaminate cytidylyltransferase: FE240_10060.

ADP-LDmanHep biosynthesis, sedoheptulose-7P => ADP-LDmanHep (module M00064, complete in this genome)
Step 1: Sedoheptulose 7-phosphate <=> D-glycero-beta-D-manno-Heptose 7-phosphate (R05645, EC 5.3.1.28). Catalysed by D-sedoheptulose 7-phosphate isomerase: lpcA (FE240_10200).
Step 2: D-glycero-beta-D-manno-Heptose 7-phosphate => D-glycero-beta-D-manno-Heptose 1,7-bisphosphate. ATP + D-glycero-beta-D-manno-Heptose 7-phosphate <=> ADP + D-glycero-beta-D-manno-Heptose 1,7-bisphosphate (R05646, EC 2.7.1.167). Catalysed by D-beta-D-heptose 7-phosphate kinase / D-beta-D-heptose 1-phosphate adenosyltransferase: hldE (FE240_01865).
Step 3: D-glycero-beta-D-manno-Heptose 1,7-bisphosphate => D-glycero-beta-D-manno-Heptose 1-phosphate. D-glycero-beta-D-manno-Heptose 1,7-bisphosphate + H2O <=> D-glycero-beta-D-manno-Heptose 1-phosphate + Orthophosphate (R05647, EC 3.1.3.82). Catalysed by D-glycero-D-manno-heptose 1,7-bisphosphate phosphatase: gmhB (FE240_18680).
Step 4: D-glycero-beta-D-manno-Heptose 1-phosphate => ADP-D-glycero-beta-D-manno-heptose. ATP + D-glycero-beta-D-manno-Heptose 1-phosphate <=> Diphosphate + ADP-D-glycero-beta-D-manno-heptose (R05644, EC 2.7.7.70). Catalysed by D-beta-D-heptose 7-phosphate kinase / D-beta-D-heptose 1-phosphate adenosyltransferase: hldE.
Step 5: ADP-D-glycero-beta-D-manno-heptose <=> ADP-L-glycero-beta-D-manno-heptose (R05176, EC 5.1.3.20). Catalysed by ADP-L-glycero-D-manno-heptose 6-epimerase: rfaD (FE240_16720).

CMP-KDO biosynthesis, ribulose-5P => CMP-KDO (module M00063, complete in this genome)
Step 1: D-Ribulose 5-phosphate => D-Arabinose 5-phosphate. D-Arabinose 5-phosphate <=> D-Ribulose 5-phosphate (R01530, EC 5.3.1.13). Catalysed by arabinose-5-phosphate isomerase: FE240_14400.
Step 2: D-Arabinose 5-phosphate => 3-Deoxy-D-manno-octulosonate 8-phosphate. 3-Deoxy-D-manno-octulosonate 8-phosphate + Orthophosphate <=> Phosphoenolpyruvate + D-Arabinose 5-phosphate + H2O (R03254, EC 2.5.1.55). Catalysed by 2-dehydro-3-deoxyphosphooctonate aldolase (KDO 8-P synthase): kdsA (FE240_13860).
Step 3: 3-Deoxy-D-manno-octulosonate 8-phosphate => 3-Deoxy-D-manno-octulosonate. 3-Deoxy-D-manno-octulosonate 8-phosphate + H2O <=> 3-Deoxy-D-manno-octulosonate + Orthophosphate (R03350, EC 3.1.3.45). Catalysed by 3-deoxy-D-manno-octulosonate 8-phosphate phosphatase (KDO 8-P phosphatase): kdsC (FE240_14395).
Step 4: 3-Deoxy-D-manno-octulosonate => CMP-3-deoxy-D-manno-octulosonate. CTP + 3-Deoxy-D-manno-octulosonate <=> Diphosphate + CMP-3-deoxy-D-manno-octulosonate (R03351, EC 2.7.7.38). Catalysed by 3-deoxy-manno-octulosonate cytidylyltransferase (CMP-KDO synthetase): kdsB (FE240_08890).

UDP-Glc biosynthesis, Glc => UDP-Glc (module M00549, complete in this genome)
Step 1: alpha-D-Glucose => alpha-D-Glucose 6-phosphate. ATP + alpha-D-Glucose <=> ADP + alpha-D-Glucose 6-phosphate (R01786, EC 2.7.1.2). Catalysed by glucokinase: FE240_06330. Alternatively: Polyphosphate + alpha-D-Glucose <=> Polyphosphate + alpha-D-Glucose 6-phosphate (R02189, EC 2.7.1.63). Catalysed by polyphosphate glucokinase: FE240_01340.
Step 2: alpha-D-Glucose 6-phosphate => D-Glucose 1-phosphate. D-Glucose 1-phosphate <=> alpha-D-Glucose 6-phosphate (R00959, EC 5.4.2.2). Catalysed by phosphoglucomutase: FE240_05560.
Step 3: D-Glucose 1-phosphate => UDP-glucose. UTP + D-Glucose 1-phosphate <=> Diphosphate + UDP-glucose (R00289, EC 2.7.7.9). Catalysed by UTP--glucose-1-phosphate uridylyltransferase: galU (FE240_02675).

UDP-MurNAc biosynthesis, anhMurNAc => UDP-MurNAc (module M00996, complete in this genome)
Step 1: 1,6-Anhydro-N-acetyl-beta-muramate => N-Acetylmuramic acid 6-phosphate. ATP + 1,6-Anhydro-N-acetyl-beta-muramate + H2O <=> ADP + N-Acetylmuramic acid 6-phosphate (R12755, EC 2.7.1.170). Catalysed by anhydro-N-acetylmuramic acid kinase: FE240_04260.
Step 2: N-Acetylmuramic acid 6-phosphate => N-Acetylmuramate. N-Acetylmuramic acid 6-phosphate + H2O <=> N-Acetylmuramate + Orthophosphate (R11785, EC 3.1.3.105). Catalysed by N-acetyl-D-muramate 6-phosphate phosphatase: FE240_08570.
Step 3: N-Acetylmuramate => N-Acetylmuramic acid alpha-1-phosphate. N-Acetylmuramate + ATP <=> N-Acetylmuramic acid alpha-1-phosphate + ADP (R11024, EC 2.7.1.221). Catalysed by N-acetylmuramate 1-kinase: FE240_01465.
Step 4: N-Acetylmuramic acid alpha-1-phosphate => UDP-N-acetylmuramate. N-Acetylmuramic acid alpha-1-phosphate + UTP <=> UDP-N-acetylmuramate + Diphosphate (R11025, EC 2.7.7.99). Catalysed by N-acetyl-alpha-D-muramate 1-phosphate uridylyltransferase: FE240_01470.

GDP-Man biosynthesis, Fru-6P => GDP-Man (module M01000, complete in this genome)
Step 1: D-Fructose 6-phosphate <=> D-Mannose 6-phosphate. D-Mannose 6-phosphate <=> D-Fructose 6-phosphate (R00772, EC 5.3.1.8). Catalysed by mannose-6-phosphate isomerase: manA (FE240_04335).
Step 2: D-Mannose 6-phosphate <=> D-Mannose 1-phosphate (R01818, EC 5.4.2.8). Catalysed by phosphomannomutase: FE240_12835.
Step 3: D-Mannose 1-phosphate => GDP-mannose. GTP + D-Mannose 1-phosphate <=> Diphosphate + GDP-mannose (R00885, EC 2.7.7.13). Catalysed by mannose-1-phosphate guanylyltransferase: FE240_12840.

UDP-Gal biosynthesis, Gal => UDP-Gal (module M00554, complete in this genome)
Step 1: alpha-D-Galactose => alpha-D-Galactose 1-phosphate. ATP + alpha-D-Galactose <=> ADP + alpha-D-Galactose 1-phosphate (R01092, EC 2.7.1.6). Catalysed by galactokinase: galK (FE240_16780).
Step 2: alpha-D-Galactose 1-phosphate => UDP-alpha-D-galactose. UDP-glucose + alpha-D-Galactose 1-phosphate <=> D-Glucose 1-phosphate + UDP-alpha-D-galactose (R00955, EC 2.7.7.12). Catalysed by UDPglucose--hexose-1-phosphate uridylyltransferase: FE240_16775.

UDP-GlcA/GalA biosynthesis, UDP-Glc => UDP-GlcA => UDP-GalA (module M00999, complete in this genome)
Step 1: UDP-glucose => UDP-glucuronate. UDP-glucose + H2O + 2 NAD+ <=> UDP-glucuronate + 2 NADH + 2 H+ (R00286, EC 1.1.1.22). Catalysed by UDPglucose 6-dehydrogenase: FE240_09995.
Step 2: UDP-glucuronate <=> UDP-D-galacturonate (R01385, EC 5.1.3.6). Catalysed by UDP-glucuronate 4-epimerase: FE240_03410.

UDP-Galf biosynthesis, UDP-Glc => UDP-Galf (module M01004, complete in this genome)
Step 1: UDP-glucose <=> UDP-alpha-D-galactose (R00291, EC 5.1.3.2). Catalysed by UDP-glucose 4-epimerase: galE (FE240_12645), galE (FE240_16770).
Step 2: UDP-alpha-D-galactose <=> UDP-alpha-D-galactofuranose (R00505, EC 5.4.99.9). Catalysed by UDP-galactopyranose mutase: glf (FE240_10030).

dTDP-L-Rha biosynthesis, Glc-1P => dTDP-L-Rha (module M00793, partly present)
Step 1: D-Glucose 1-phosphate => dTDP-glucose. Reaction R02328. No gene is listed for this step.
Step 2: dTDP-glucose => dTDP-4-oxo-6-deoxy-D-glucose. dTDP-glucose <=> dTDP-4-oxo-6-deoxy-D-glucose + H2O (R06513, EC 4.2.1.46). Catalysed by dTDP-glucose 4,6-dehydratase: rfbB (FE240_10100).
Step 3: dTDP-4-oxo-6-deoxy-D-glucose <=> dTDP-4-dehydro-beta-L-rhamnose (R06514, EC 5.1.3.13). Catalysed by dTDP-4-dehydrorhamnose 3,5-epimerase: rfbC (FE240_10010).
Step 4: dTDP-4-dehydro-beta-L-rhamnose => dTDP-L-rhamnose. dTDP-L-rhamnose + NADP+ <=> dTDP-4-dehydro-beta-L-rhamnose + NADPH + H+ (R02777, EC 1.1.1.133). Catalysed by dTDP-4-dehydrorhamnose reductase: rfbD (FE240_10015).

CMP-Pse5Ac7Ac biosynthesis, UDP-GlcNAc => CMP-Pse5Ac7Ac (module M01007, partly present)
Step 1: UDP-N-acetyl-alpha-D-glucosamine => UDP-2-acetamido-2,6-dideoxy-beta-L-arabino-hexos-4-ulose. Reaction R09697 (pseB, FE240_10095), as in step 1 of module M01008.
Step 2: UDP-2-acetamido-2,6-dideoxy-beta-L-arabino-hexos-4-ulose => UDP-4-amino-4,6-dideoxy-N-acetyl-beta-L-altrosamine. Reaction R09825. No gene is listed for this step.
Step 3: UDP-4-amino-4,6-dideoxy-N-acetyl-beta-L-altrosamine => UDP-2,4-bis(acetamido)-2,4,6-trideoxy-beta-L-altropyranose. UDP-4-amino-4,6-dideoxy-N-acetyl-beta-L-altrosamine + Acetyl-CoA <=> UDP-2,4-bis(acetamido)-2,4,6-trideoxy-beta-L-altropyranose + CoA (R09842, EC 2.3.1.202). Catalysed by UDP-4-amino-4,6-dideoxy-N-acetyl-beta-L-altrosamine N-acetyltransferase: pseH (FE240_05745).
Step 4: UDP-2,4-bis(acetamido)-2,4,6-trideoxy-beta-L-altropyranose => 2,4-Bis(acetamido)-2,4,6-trideoxy-beta-L-altropyranose. Reaction R09834. No gene is listed for this step.
Step 5: 2,4-Bis(acetamido)-2,4,6-trideoxy-beta-L-altropyranose => Pseudaminic acid. 2,4-Bis(acetamido)-2,4,6-trideoxy-beta-L-altropyranose + Phosphoenolpyruvate + H2O <=> Pseudaminic acid + Orthophosphate (R09841, EC 2.5.1.97). Catalysed by pseudaminic acid synthase: pseI (FE240_05740).
Step 6: Pseudaminic acid => CMP-pseudaminic acid. Reaction R09843. No gene is listed for this step.

GDP-DDmanHep biosynthesis, sedoheptulose-7P => GDP-DDmanHep (module M01028, partly present)
Step 1: Sedoheptulose 7-phosphate <=> D-glycero-alpha-D-manno-Heptose 7-phosphate (R09769, EC 5.3.1.28). Catalysed by D-sedoheptulose 7-phosphate isomerase: lpcA.
Step 2: D-glycero-alpha-D-manno-Heptose 7-phosphate => D-glycero-alpha-D-manno-Heptose 1,7-bisphosphate. Reaction R09770. No gene is listed for this step.
Step 3: D-glycero-alpha-D-manno-Heptose 1,7-bisphosphate => D-glycero-alpha-D-manno-Heptose 1-phosphate. D-glycero-alpha-D-manno-Heptose 1,7-bisphosphate + H2O <=> D-glycero-alpha-D-manno-Heptose 1-phosphate + Orthophosphate (R09771, EC 3.1.3.83). Catalysed by D-glycero-D-manno-heptose 1,7-bisphosphate phosphatase: gmhB.
Step 4: D-glycero-alpha-D-manno-Heptose 1-phosphate => GDP-D-glycero-alpha-D-manno-heptose. Reaction R09772. No gene is listed for this step.

Further reactions
UDP-N-acetyl-alpha-D-glucosamine => UDP-2-acetamido-4-dehydro-2,6-dideoxyglucose. UDP-N-acetyl-alpha-D-glucosamine <=> UDP-2-acetamido-4-dehydro-2,6-dideoxyglucose + H2O (R10266, EC 4.2.1.135). Catalysed by UDP-N-acetylglucosamine 4,6-dehydratase: FE240_10095.
UDP-2-acetamido-4-dehydro-2,6-dideoxyglucose => UDP-2-acetamido-4-amino-2,4,6-trideoxy-alpha-D-glucose. UDP-2-acetamido-4-amino-2,4,6-trideoxy-alpha-D-glucose + 2-Oxoglutarate <=> UDP-2-acetamido-4-dehydro-2,6-dideoxyglucose + L-Glutamate (R04529, EC 2.6.1.34). Catalysed by UDP-4-amino-4,6-dideoxy-N-acetyl-beta-L-idosamine transaminase / UDP-N-acetylbacillosamine transaminase: FE240_10090.
UDP-2-acetamido-4-(D-alanylamino)-2,4,6-trideoxy-alpha-D-mannopyranose => 2-Acetamido-4-(D-alanylamino)-2,4,6-trideoxy-D-mannopyranose. UDP-2-acetamido-4-(D-alanylamino)-2,4,6-trideoxy-alpha-D-mannopyranose + H2O <=> 2-Acetamido-4-(D-alanylamino)-2,4,6-trideoxy-D-mannopyranose + UDP (R12559, EC 3.6.1.-). Catalysed by UDP-2,4-diacetamido-2,4,6-trideoxy-beta-L-gulopyranose hydrolase / UDP-2-acetamido-4-(D-alanylamino)-2,4,6-trideoxy-alpha-D-mannopyranose hydrolase: FE240_10070.
D-Glucose 1-phosphate => ADP-glucose. ATP + D-Glucose 1-phosphate <=> Diphosphate + ADP-glucose (R00948, EC 2.7.7.27). Catalysed by glucose-1-phosphate adenylyltransferase: glgC (FE240_01775), glgC (FE240_07300).
alpha-D-Glucose 6-phosphate <=> D-Fructose 6-phosphate (R13199, EC 5.3.1.9). Catalysed by glucose-6-phosphate isomerase: FE240_00390.
UDP-L-arabinose <=> UDP-L-arabinofuranose (R09009, EC 5.4.99.9). Catalysed by UDP-galactopyranose mutase: glf.
N-Acetyl-D-glucosamine => N-Acetyl-alpha-D-glucosamine 1-phosphate. N-Acetyl-D-glucosamine + ATP <=> N-Acetyl-alpha-D-glucosamine 1-phosphate + ADP (R08968, EC 2.7.1.162, 2.7.1.-). Catalysed by N-acetylmuramate 1-kinase: FE240_01465.
D-Fructose => D-Fructose 6-phosphate. ATP + D-Fructose <=> ADP + D-Fructose 6-phosphate (R00760, EC 2.7.1.4). Catalysed by fructokinase: FE240_04375, FE240_05025, FE240_13145.

Modules complete in this genome
CMP-KDO biosynthesis, ribulose-5P => CMP-KDO (M00063)
ADP-LDmanHep biosynthesis, sedoheptulose-7P => ADP-LDmanHep (M00064)
UDP-Glc biosynthesis, Glc => UDP-Glc (M00549)
UDP-Gal biosynthesis, Gal => UDP-Gal (M00554)
UDP-GlcNAc biosynthesis, prokaryotes, Fru-6P => UDP-GlcNAc (M00909)
UDP-MurNAc biosynthesis, Fru-6P => UDP-MurNAc (M00995)
UDP-GlcA/GalA biosynthesis, UDP-Glc => UDP-GlcA => UDP-GalA (M00999)
CMP-8eLeg5Ac7Ac biosynthesis, UDP-GlcNAc => CMP-8eLeg5Ac7Ac (M01008)
UDP-MurNAc biosynthesis, anhMurNAc => UDP-MurNAc (M00996)
UDP-Galf biosynthesis, UDP-Glc => UDP-Galf (M01004)
GDP-Man biosynthesis, Fru-6P => GDP-Man (M01000)
